Pathway: Ethylbenzene degradation - Bordetella genomosp. 13
KEGG pathway bgm00642
Organism: Bordetella genomosp. 13 (Prokaryotes > Bacteria > Betaproteobacteria > Bordetella)
Genes are placed on KEGG's reference pathway by orthology. The organism may not use every step.
Only part of this genome's gene assignments is listed here.
Class: Metabolism > Xenobiotics biodegradation and metabolism

Reactions
  Benzoylacetyl-CoA => Acetyl-CoA + Benzoyl-CoA. Benzoylacetyl-CoA + CoA <=> Benzoyl-CoA + Acetyl-CoA (R05506, EC 2.3.1.16). Catalysed by acetyl-CoA acyltransferase: CAL15_11455.
